# Cardiolipin Biosynthesis CL(18:1(9Z)/20:4(5Z,8Z,11Z,14Z)/20:4(5Z,8Z,11Z,14Z)/22:6(4Z,7Z,10Z,13Z,16Z,19Z)) (SMP0079345, PW080361)

Organism: Bos taurus
Category: Metabolic

## Summary
Cardiolipin (CL) is an important component of the inner mitochondrial membrane where it constitutes about 20% of the total lipid composition. It is essential for the optimal function of numerous enzymes that are involved in mitochondrial energy metabolism. (Wikipedia) Cardiolipin biosynthesis occurs mainly in the mitochondria, but there also exists an alternative synthesis route for CDP-diacylglycerol that takes place in the endoplasmic reticulum. This second route may supplement this pathway. All membrane-localized enzymes are coloured dark green in the image. First, dihydroxyacetone phosphate (or glycerone phosphate) from glycolysis is used by the cytosolic enzyme glycerol-3-phosphate dehydrogenase [NAD(+)] to synthesize sn-glycerol 3-phosphate. Second, the mitochondrial outer membrane enzyme glycerol-3-phosphate acyltransferase esterifies an acyl-group to the sn-1 position of sn-glycerol 3-phosphate to form 1-acyl-sn-glycerol 3-phosphate (lysophosphatidic acid or LPA). Third, the enzyme 1-acyl-sn-glycerol-3-phosphate acyltransferase converts LPA into phosphatidic acid (PA or 1,2-diacyl-sn-glycerol 3-phosphate) by esterifying an acyl-group to the sn-2 position of the glycerol backbone. PA is then transferred to the inner mitochondrial membrane to continue cardiolipin synthesis. Fourth, magnesium-dependent phosphatidate cytidylyltransferase catalyzes the conversion of PA into CDP-diacylglycerol. Fifth, CDP-diacylglycerol--glycerol-3-phosphate 3-phosphatidyltransferase synthesizes phosphatidylglycerophosphate (PGP). Sixth, phosphatidylglycerophosphatase and protein-tyrosine phosphatase dephosphorylates PGP to form phosphatidylglycerol (PG). Last, cardiolipin synthase catalyzes the synthesis of cardiolipin by transferring a phosphatidyl group from a second CDP-diacylglycerol to PG. It requires a divalent metal cation cofactor.

## Reactions and transport
1. NADH + Dihydroxyacetone phosphate + Hydrogen Ion => NAD + Glycerol 3-phosphate; catalysed by Glycerol-3-phosphate dehydrogenase [NAD(+)], cytoplasmic (GPD1)
2. Oleoyl-CoA + Glycerol 3-phosphate => Coenzyme A + LPA(18:1(9Z)/0:0); catalysed by Dihydroxyacetone phosphate acyltransferase (GNPAT)
3. LPA(18:1(9Z)/0:0) + Arachidonyl-CoA => PA(18:1(9Z)/20:4(5Z,8Z,11Z,14Z)) + Coenzyme A; catalysed by 1-acyl-sn-glycerol-3-phosphate acyltransferase delta (AGPAT4)
4. Transport: PA(18:1(9Z)/20:4(5Z,8Z,11Z,14Z)) [Mitochondrial Outer Membrane] => PA(18:1(9Z)/20:4(5Z,8Z,11Z,14Z)) [Mitochondrial Inner Membrane]
5. PA(18:1(9Z)/20:4(5Z,8Z,11Z,14Z)) + Cytidine triphosphate => CDP-DG(18:1(9Z)/20:4(5Z,8Z,11Z,14Z)) + Pyrophosphate; catalysed by Phosphatidate cytidylyltransferase 2 (CDS2); EC 2.7.7.41
6. CDP-DG(18:1(9Z)/20:4(5Z,8Z,11Z,14Z)) + Glycerol 3-phosphate => Cytidine monophosphate + PGP(18:1(9Z)/20:4(5Z,8Z,11Z,14Z)); catalysed by CDP-diacylglycerol--glycerol-3-phosphate 3-phosphatidyltransferase, mitochondrial (PGS1); EC 2.7.8.5
7. Water + PGP(18:1(9Z)/20:4(5Z,8Z,11Z,14Z)) => Phosphate + PG(18:1(9Z)/20:4(5Z,8Z,11Z,14Z)); catalysed by Protein tyrosine phosphatase, mitochondrial 1 (PTPMT1)
8. CDP-DG(20:4(5Z,8Z,11Z,14Z)/22:6(4Z,7Z,10Z,13Z,16Z,19Z)) + PG(18:1(9Z)/20:4(5Z,8Z,11Z,14Z)) => Cytidine monophosphate + CL(18:1(9Z)/20:4(5Z,8Z,11Z,14Z)/20:4(5Z,8Z,11Z,14Z)/22:6(4Z,7Z,10Z,13Z,16Z,19Z)); catalysed by CRLS1 protein (CRLS1)

## Linked pathways
Glycolysis via Dihydroxyacetone phosphate

## Proteins
Glycerol-3-phosphate dehydrogenase [NAD(+)], cytoplasmic (GPD1, Q5EA88); Phosphatidate cytidylyltransferase 2 (CDS2, A0JNC1); Dihydroxyacetone phosphate acyltransferase (GNPAT, A4IF87); CDP-diacylglycerol--glycerol-3-phosphate 3-phosphatidyltransferase, mitochondrial (PGS1, Q2KJ28); CRLS1 protein (CRLS1, A5PJS7); Protein tyrosine phosphatase, mitochondrial 1 (PTPMT1, Q2NKZ7); 1-acyl-sn-glycerol-3-phosphate acyltransferase delta (AGPAT4, Q5E9R2)

## Metabolites
Arachidonyl-CoA; CDP-DG(18:1(9Z)/20:4(5Z,8Z,11Z,14Z)); CDP-DG(20:4(5Z,8Z,11Z,14Z)/22:6(4Z,7Z,10Z,13Z,16Z,19Z)); CL(18:1(9Z)/20:4(5Z,8Z,11Z,14Z)/20:4(5Z,8Z,11Z,14Z)/22:6(4Z,7Z,10Z,13Z,16Z,19Z)); Coenzyme A; Cytidine monophosphate; Cytidine triphosphate; Dihydroxyacetone phosphate; Glycerol 3-phosphate; Hydrogen Ion; LPA(18:1(9Z)/0:0); NAD; NADH; Oleoyl-CoA; PA(18:1(9Z)/20:4(5Z,8Z,11Z,14Z)); PG(18:1(9Z)/20:4(5Z,8Z,11Z,14Z)); PGP(18:1(9Z)/20:4(5Z,8Z,11Z,14Z)); Phosphate; Pyrophosphate; Water